Path2Models BMID000000140963: Aminoacyl-tRNA biosynthesis
Organism: Phytoplasma australiense
21 reactions and 42 genes.
The model assigns no subsystems; reactions are grouped by the KEGG pathway of their KEGG reaction, so a group may be only a fragment of its pathway. Arrows are two-way because the pipeline did not curate directions.

1. L-Cysteine:tRNA(Cys) ligase (AMP-forming), EC 6.1.1.16
   H(+) + ATP + L-cysteine zwitterion + tRNA(Cys) <=> diphosphate(3-) + AMP + L-cysteinyl-tRNA(Cys)  (intracellular)
   Genes: PAa_0499 or MetaCyc_GJ8P_507_MONOMER

2. L-Isoleucine:tRNA(Ile) ligase (AMP-forming), EC 6.1.1.5
   H(+) + diphosphate(3-) + AMP + L-isoleucyl-tRNA(Ile) <=> L-isoleucine zwitterion + ATP + tRNA(Ile)  (intracellular)
   Genes: PAa_0346 or MetaCyc_GJ8P_355_MONOMER

3. L-Asparagine:tRNA(Asn) ligase (AMP-forming), EC 6.1.1.22
   H(+) + diphosphate(3-) + AMP + Asn-tRNA(Asn) <=> L-asparagine zwitterion + ATP + tRNA(Asn)  (intracellular)
   Genes: PAa_0026 or MetaCyc_GJ8P_34_MONOMER

4. L-Histidine:tRNA(His) ligase (AMP-forming), EC 6.1.1.21
   H(+) + diphosphate(3-) + AMP + L-histidyl-tRNA(His) <=> L-histidine zwitterion + ATP + tRNA(His)  (intracellular)
   Genes: PAa_0485 or MetaCyc_GJ8P_493_MONOMER

5. L-Phenylalanine:tRNA(Ala) ligase (AMP-forming), EC 6.1.1.20
   H(+) + diphosphate(3-) + AMP + L-phenylalanyl-tRNA(Phe) <=> ATP + tRNA(Phe) + L-phenylalanine  (intracellular)
   Genes: PAa_0531 or PAa_0532 or MetaCyc_GJ8P_539_MONOMER or MetaCyc_GJ8P_540_MONOMER

6. L-Arginine:tRNA(Arg) ligase (AMP-forming), EC 6.1.1.19
   2 H(+) + diphosphate(3-) + AMP + Arg-tRNA(Arg) <=> ATP + L-argininium(1+) + tRNA(Arg)  (intracellular)
   Genes: PAa_0540 or MetaCyc_GJ8P_548_MONOMER

7. L-Glutamine:tRNA(Gln) ligase (AMP-forming), EC 6.1.1.18
   H(+) + diphosphate(3-) + AMP + Gln-tRNA(Gln) <=> ATP + L-glutamine zwitterion + tRNA(Gln)  (intracellular)
   Genes: PAa_0694 or MetaCyc_GJ8P_713_MONOMER

8. glycine:tRNA(Gly) ligase (AMP-forming), EC 6.1.1.14
   H(+) + diphosphate(3-) + AMP + glycyl-tRNA(Gly) <=> glycine + ATP + tRNA(Gly)  (intracellular)
   Genes: PAa_0615 or MetaCyc_GJ8P_624_MONOMER

9. L-Aspartate:tRNA(Asp) ligase (AMP-forming), EC 6.1.1.12, 6.1.1.23
   ATP + L-aspartate(1-) + tRNA(Asp) <=> diphosphate(3-) + AMP + L-aspartyl-tRNA(Asn)  (intracellular)
   Genes: PAa_0486 or MetaCyc_GJ8P_494_MONOMER

10. L-Serine:tRNA(Ser) ligase (AMP-forming), EC 6.1.1.11
   H(+) + diphosphate(3-) + AMP + L-seryl-tRNA(Ser) <=> ATP + L-serine + tRNA(Ser)  (intracellular)
   Genes: PAa_0596 or MetaCyc_GJ8P_605_MONOMER

11. L-serine:tRNASec ligase (AMP-forming), EC 6.1.1.11
   H(+) + ATP + L-serine + tRNA(Sec) <=> diphosphate(3-) + AMP + L-seryl-tRNA(Sec)  (intracellular)
   Genes: PAa_0596 or MetaCyc_GJ8P_605_MONOMER

12. L-Methionine:tRNAMet ligase (AMP-forming), EC 6.1.1.10
   H(+) + diphosphate(3-) + AMP + Met-tRNA(Met) <=> ATP + L-methionine zwitterion + tRNA(Met)  (intracellular)
   Genes: PAa_0128 or MetaCyc_GJ8P_137_MONOMER

13. L-Valine:tRNAVal ligase (AMP-forming), EC 6.1.1.9
   H(+) + diphosphate(3-) + AMP + L-valyl-tRNA(Val) <=> L-valine zwitterion + ATP + tRNA(Val)  (intracellular)
   Genes: PAa_0142 or MetaCyc_GJ8P_151_MONOMER

14. L-Alanine:tRNA(Ala) ligase (AMP-forming), EC 6.1.1.7
   H(+) + diphosphate(3-) + AMP + Ala-tRNA(Ala) <=> ATP + L-alanine zwitterion + tRNA(Ala)  (intracellular)
   Genes: PAa_0509 or MetaCyc_GJ8P_517_MONOMER

15. L-Lysine:tRNALys ligase (AMP-forming), EC 6.1.1.6
   H(+) + ATP + L-lysinium(1+) + MNXM95609 <=> diphosphate(3-) + AMP + L-lysyl-tRNA(Lys)  (intracellular)
   Genes: PAa_0536 or MetaCyc_GJ8P_544_MONOMER

16. L-Leucine:tRNA(Leu) ligase (AMP-forming), EC 6.1.1.4
   H(+) + diphosphate(3-) + AMP + Leu-tRNA(Leu) <=> L-leucine zwitterion + ATP + tRNA(Leu)  (intracellular)
   Genes: PAa_0104 or MetaCyc_GJ8P_112_MONOMER

17. L-Threonine:tRNA(Thr) ligase (AMP-forming), EC 6.1.1.3
   H(+) + diphosphate(3-) + AMP + L-threonyl-tRNA(Thr) <=> L-threonine zwitterion + ATP + tRNA(Thr)  (intracellular)
   Genes: PAa_0018 or MetaCyc_GJ8P_26_MONOMER

18. L-Tryptophan -tRNA(Trp) ligase (AMP-forming), EC 6.1.1.2
   H(+) + diphosphate(3-) + AMP + L-tryptophyl-tRNA(Trp) <=> ATP + tRNA(Trp) + L-tryptophan zwitterion  (intracellular)
   Genes: PAa_0542 or MetaCyc_GJ8P_551_MONOMER

19. L-Tyrosine:tRNA(Tyr) ligase (AMP-forming), EC 6.1.1.1
   H(+) + diphosphate(3-) + AMP + L-tyrosyl-tRNA(Tyr) <=> ATP + L-tyrosine zwitterion + tRNA(Tyr)  (intracellular)
   Genes: PAa_0546 or MetaCyc_GJ8P_555_MONOMER

20. L-proline:tRNA(Pro) ligase (AMP-forming), EC 6.1.1.15
   H(+) + diphosphate(3-) + AMP + L-prolyl-tRNA(Pro) <=> L-proline + ATP + tRNA(Pro)  (intracellular)
   Genes: PAa_0678 or MetaCyc_GJ8P_694_MONOMER

21. L-glutamate:tRNA(Glu) ligase (AMP-forming), EC 6.1.1.17, 6.1.1.24
   ATP + L-glutamate + tRNA(Glu) <=> diphosphate(3-) + AMP + L-glutamyl-tRNA(Glu)  (intracellular)
   Genes: PAa_0498 or MetaCyc_GJ8P_506_MONOMER